53346.53 (emmamglass/PATHGENN): Limonene and pinene degradation
Organism: Enterococcus mundtii
3 reactions and 5 genes.
The model file names no subsystems; reactions are grouped by the subsystem or pathway that their identifiers have in BiGG, VMH, KEGG or MetaCyc, so a group may be only a fragment of its pathway.
Gene identifiers with a prefix, such as emu:EMQU_0481, appear to be sequence matches in KEGG and can belong to other species.

1. Perillyl-alcohol:NAD+ oxidoreductase, EC 1.1.1.144
   NAD + Perillyl alcohol <-> Perillaldehyde + NADH + H+  (cytosol)
   Genes: ag:AAC25032

2. Aldehyde:NAD+ oxidoreductase, EC 1.2.1.3
   H2O + NAD + Perillaldehyde <-> Perillic acid + NADH + 2 H+  (cytosol)
   Genes: emu:EMQU_0481

3. 4-isopropenyl-7-methyloxepan-2-one lactonohydrolase, EC 3.1.1.83
   (4S,7R)-4-Isopropenyl-7-methyl-2-oxo-oxepanone + H2O -> (3S)-6-Hydroxy-3-isopropenyl-heptanoate + H+  (cytosol)
   Genes: atn:FM020_16520 or sacg:FDZ84_29665 or lmoi:VV02_16325